140.36 (emmamglass/Bacterial_Pathogens_GENRE_Database): Histidine metabolism
Organism: Borrelia hermsii
3 reactions.
The model file names no subsystems; reactions are grouped by the subsystem or pathway that their identifiers have in BiGG, VMH, KEGG or MetaCyc, so a group may be only a fragment of its pathway.

reaction | equation | compartment | EC | gene rule | PMID
1-(5-phospho-D-ribosyl)-AMP 1,6-hydrolase | Phosphoribosyl-AMP + H2O <-> phosphoribosylformiminoaicar-phosphate | cytosol | 3.5.4.19 | - | -
N-(5'-Phospho-D-Ribosylformimino)-5-Amino-1- (5''-Phospho-D-Ribosyl)-4-Imidazolecarboxamide Ketol-Isomerase | phosphoribosylformiminoaicar-phosphate <-> phosphoribulosylformimino-AICAR-phosphate | cytosol | 5.3.1.16 | - | -
L-Histidine Carboxy-Lyase (Histamine-Forming) | H+ + L-Histidine -> Histamine + CO2 | cytosol | 4.1.1.22, 4.1.1.28 | - | -